2,4-dichlorotoluene degradation in an organism or community that the file does not name
Subsystem of Andres (Talon-Jost/SynCom), a genome-scale metabolic model of an organism or community that the file does not name. It holds 11 reactions and 1 gene.

- 2-Chloro-5-oxo-2,5-dihydrofuran-2-acetate <=> H+ + 3-Chloro-cis,cis-muconate in the cytosol. 2-Chloro-2,5-dihydro-5-oxofuran-2-acetate lyase (decyclizing) (EC 5.5.1.7), encoded by gnl_DSMZ_unitig_0_quiver_consensus_4489584_4488469.
- 3-Chloro-cis,cis-muconate <=> 4-Carboxymethylenebut-2-en-4-olide + Cl- in the cytosol. rxn06910 (EC 5.5.1.7), encoded by gnl_DSMZ_unitig_0_quiver_consensus_4489584_4488469.
- Cl- + trans-2-Chlorodienelactone <=> 2,5-Dichloro-cis,cis-muconate in the cytosol. rxn03693 (EC 5.5.1.7), encoded by gnl_DSMZ_unitig_0_quiver_consensus_4489584_4488469.
- 2,3,5-Trichloro-cis,cis-muconate <=> Cl- + 2,5-Dichloro-carboxymethylenebut-2-en-4-olide in the cytosol. 2-chloro-2,5-dihydro-5-oxofuran-2-acetate lyase (EC 5.5.1.7), encoded by gnl_DSMZ_unitig_0_quiver_consensus_4489584_4488469.
- 2-Chloro-cis,cis-muconate <=> Cl- + trans-4-Carboxymethylenebut-2-en-4-olide in the cytosol. 2-chloro-2,5-dihydro-5-oxofuran-2-acetate lyase (decyclizing) (EC 5.5.1.7), encoded by gnl_DSMZ_unitig_0_quiver_consensus_4489584_4488469.
- Tetrachloro-cis,cis-muconate <=> Cl- + 2,3,5-Trichlorodienelactone in the cytosol. 2,3,5-trichlorodienelactone lyase (decyclizing) (EC 5.5.1.7), encoded by gnl_DSMZ_unitig_0_quiver_consensus_4489584_4488469.
- 3,5-Dichloro-2-methylmuconolactone <=> H+ + Cl- + 3-Chloro-2-methyldienelactone in the cytosol. chloromuconate cycloisomerase (EC 5.5.1.7), encoded by gnl_DSMZ_unitig_0_quiver_consensus_4489584_4488469.
- 3,5-Dichloro-2-methylmuconate <=> Cl- + 2-Chloro-5-methyl-cis-dienelactone in the cytosol. chloromuconate cycloisomerase (EC 5.5.1.7), encoded by gnl_DSMZ_unitig_0_quiver_consensus_4489584_4488469.
- 4-Methylmuconolactone <=> H+ + 3-Methyl-cis,cis-muconate in the cytosol. 4-Methylmuconolactone lyase (decyclizing) (EC 5.5.1.1), encoded by gnl_DSMZ_unitig_0_quiver_consensus_4489584_4488469.
- H+ + 2-Fluoro-cis,cis-muconate => 5-Fluoromuconolactone in the cytosol. 5-fluoromuconolactone lyase (decyclizing) (EC 5.5.1.7), encoded by gnl_DSMZ_unitig_0_quiver_consensus_4489584_4488469.
- H+ + 3,5-Dichloro-2-methylmuconate <=> 3,5-Dichloro-2-methylmuconolactone in the cytosol. chloromuconate chloromuconate (EC 5.5.1.7), encoded by gnl_DSMZ_unitig_0_quiver_consensus_4489584_4488469.